# Cardiolipin Biosynthesis CL(13:0/15:0/a-17:0/18:0) (SMP0226046)

Organism: Homo sapiens
Category: Metabolite Pathway / Metabolic

## Description
Cardiolipin (CL) is an important component of the inner mitochondrial membrane where it constitutes about 20% of the total lipid composition. It is essential for the optimal function of numerous enzymes that are involved in mitochondrial energy metabolism (Wikipedia). Cardiolipin biosynthesis occurs mainly in the mitochondria, but there also exists an alternative synthesis route for CDP-diacylglycerol that takes place in the endoplasmic reticulum. This second route may supplement this pathway. All membrane-localized enzymes are coloured dark green in the image. First, dihydroxyacetone phosphate (or glycerone phosphate) from glycolysis is used by the cytosolic enzyme glycerol-3-phosphate dehydrogenase [NAD(+)] to synthesize sn-glycerol 3-phosphate. Second, the mitochondrial outer membrane enzyme glycerol-3-phosphate acyltransferase esterifies an acyl-group to the sn-1 position of sn-glycerol 3-phosphate to form 1-acyl-sn-glycerol 3-phosphate (lysophosphatidic acid or LPA). Third, the enzyme 1-acyl-sn-glycerol-3-phosphate acyltransferase converts LPA into phosphatidic acid (PA or 1,2-diacyl-sn-glycerol 3-phosphate) by esterifying an acyl-group to the sn-2 position of the glycerol backbone. PA is then transferred to the inner mitochondrial membrane to continue cardiolipin synthesis. Fourth, magnesium-dependent phosphatidate cytidylyltransferase catalyzes the conversion of PA into CDP-diacylglycerol. Fifth, CDP-diacylglycerol--glycerol-3-phosphate 3-phosphatidyltransferase synthesizes phosphatidylglycerophosphate (PGP). Sixth, phosphatidylglycerophosphatase and protein-tyrosine phosphatase dephosphorylates PGP to form phosphatidylglycerol (PG). Last, cardiolipin synthase catalyzes the synthesis of cardiolipin by transferring a phosphatidyl group from a second CDP-diacylglycerol to PG. It requires a divalent metal cation cofactor.

## References
PMID 16678169, PMID 21173190, PMID 22409430, PMID 18238778, PMID 16460752, PMID 24549054, PMID 7772607, PMID 14702039, PMID 17974005